Pentose phosphate pathway in Bacillus cereus biovar anthracis str CI
Subsystem of AGORA2 Bacillus cereus biovar anthracis str CI, a genome-scale metabolic model of Bacillus cereus biovar anthracis str CI, version 2.01. It holds 20 reactions and 39 genes.

reaction | equation | compartment | EC | gene rule | PMID
Deoxyribokinase | ATP + 2-deoxy-D-ribose => 2-deoxy-D-ribose 5-phosphate(2-) + ADP + H+ | cytosol | 2.7.1.15 | BACI_RS03410 or WP_001132851.1 | -
2-Deoxy-D-ribose-5-phosphate acetaldehyde-lyase | 2-deoxy-D-ribose 5-phosphate(2-) <=> Acetaldehyde + Glyceraldehyde 3-phosphate | cytosol | 4.1.2.4 | BACI_RS09390 | -
Transaldolase | Glyceraldehyde 3-phosphate + Sedoheptulose 7-phosphate <=> D-Erythrose 4-phosphate + D-Fructose 6-phosphate | cytosol | 2.2.1.2 | 637380.6.3680_41.peg or 637380.6.936_41.peg | -
Sedoheptulose 1,7-bisphosphate D-glyceraldehyde-3-phosphate-lyase | Sedoheptulose 1,7-bisphosphate <=> Dihydroxyacetone phosphate + D-Erythrose 4-phosphate | cytosol | 4.1.2.13 | BACI_RS26490 | -
Transketolase | D-Erythrose 4-phosphate + D-xylulose 5-phosphate(2-) <=> D-Fructose 6-phosphate + Glyceraldehyde 3-phosphate | cytosol | 2.2.1.1 | 637380.6.3682_42.peg or 637380.6.4001_42.peg | -
D-xylulose-5-phosphate:thiamin diphosphate glycolaldehydetransferase | H+ + Thiamine diphosphate + D-xylulose 5-phosphate(2-) <=> alpha,beta-Dihydroxyethyl-ThDP + Glyceraldehyde 3-phosphate | cytosol | - | WP_000366444.1 | -
Transketolase | alpha-D-Ribose 5-phosphate + D-xylulose 5-phosphate(2-) <=> Glyceraldehyde 3-phosphate + Sedoheptulose 7-phosphate | cytosol | 2.2.1.1 | 637380.6.3682_42.peg or 637380.6.4001_42.peg | -
ATPSedoheptulose 7-phosphate 1-phosphotransferase | ATP + Sedoheptulose 7-phosphate => ADP + H+ + Sedoheptulose 1,7-bisphosphate | cytosol | 2.7.1.11 | BACI_RS22795 or (BACI_RS00190 or WP_000148227.1 or BACI_RS00195) | -
2-Deoxy-D-Ribose 1-Phosphate 1, 5-Phosphomutase Ec:5.4.2.7 | 2-Deoxy-D-ribose 1-phosphate <=> 2-deoxy-D-ribose 5-phosphate(2-) | cytosol | 5.4.2.7 | (WP_001046066.1 or BACI_RS20165) or (BACI_RS11305 or WP_000902136.1) | -
D-Glucono-1,5-lactone lactonohydrolase | Gluconolactone + H2O <=> D-gluconate + H+ | cytosol | 3.1.1.17 | BACI_RS12830 | -
gluconokinase | ATP + D-gluconate => 6-Phospho-D-gluconate + ADP + H+ | cytosol | 2.7.1.12 | (BACI_RS01075 or BACI_RS16555) or (BACI_RS16555 or BACI_RS01075) | -
Phosphogluconate Dehydrogenase | 6-Phospho-D-gluconate + NADP+ => CO2 + NADPH + D-ribulose 5-phosphate(2-) | cytosol | 1.1.1.351, 1.1.1.44 | 637380.6.3681_18.peg or 637380.6.487_18.peg | -
Ribulose 5-Phosphate 3-Epimerase | D-ribulose 5-phosphate(2-) <=> D-xylulose 5-phosphate(2-) | cytosol | 5.1.3.1 | (BACI_RS18960 or WP_000589966.1) or (WP_000864162.1 or BACI_RS06320) | -
Ribose-5-Phosphate Isomerase | alpha-D-Ribose 5-phosphate <=> D-ribulose 5-phosphate(2-) | cytosol | 5.3.1.6 | BACI_RS13720 or BACI_RS26400 or (WP_000869544.1 or WP_000364536.1) | -
glucose 6-phosphate dehydrogenase | D-Glucose 6-phosphate + NADP+ => 6-phospho-D-glucono-1,5-lactone + H+ + NADPH | cytosol | - | (BACI_RS16585 or WP_000377927.1 or BACI_RS16580) or WP_000445343.1 | -
6-Phosphogluconolactonase | 6-phospho-D-glucono-1,5-lactone + H2O => 6-Phospho-D-gluconate + H+ | cytosol | 3.1.1.31 | 637380.6.3676_32.peg | -
Phosphopentomutase | alpha-D-Ribose 1-phosphate <=> alpha-D-Ribose 5-phosphate | cytosol | 5.4.2.-, 5.4.2.2, 5.4.2.7 | (BACI_RS20165 or WP_001046066.1) or (WP_000902136.1 or BACI_RS11305) | -
Phosphoribosylpyrophosphate Synthetase | ATP + alpha-D-Ribose 5-phosphate <=> AMP + H+ + 5-Phospho-alpha-D-ribose 1-diphosphate | cytosol | 2.7.6.1 | BACI_RS00370 or WP_000107420.1 | -
Ribokinase | ATP + D-ribose => ADP + H+ + alpha-D-Ribose 5-phosphate | cytosol | 2.7.1.15 | BACI_RS03410 or WP_001132851.1 | -
D-Ribulokinase | ATP + D-ribulose => ADP + H+ + D-ribulose 5-phosphate(2-) | cytosol | 2.7.1.47 | WP_001092688.1 or BACI_RS02175 | -